Jerby2010_Liver_Metabolism (synthetichealth/synthea): Carnitine shuttle
Organism: Homo sapiens
75 reactions and 6 genes.

1. carnitine O-aceyltransferase, peroxisomal
   L-Carnitine + Propanoyl-CoA ⇌ CoA + propionyl-carnitine  (peroxisome)
   Genes: CRAT

2. carnitine O-palmitoyltransferase
   L-Carnitine + linoelaidyl coenzyme A → CoA + Linoelaidyl carnitine  (cytoplasm)
   Genes: (CPT1B) or (CPT1B) or (CPT1B) or (CPT1C) or (CPT1A) or (CPT1B)

3. transport into the mitochondria (carnitine)
   Linoelaidyl carnitine [cytoplasm] → Linoelaidyl carnitine [mitochondrion]
   Genes: SLC25A20

4. carnitine transferase
   CoA + Linoelaidyl carnitine → L-Carnitine + linoelaidyl coenzyme A  (mitochondrion)
   Genes: CPT2

5. carnitine O-aceyltransferase, mitochondrial
   CoA + propionyl-carnitine ⇌ L-Carnitine + Propanoyl-CoA  (mitochondrion)
   Genes: CRAT

6. carnitine O-palmitoyltransferase
   L-Carnitine + timnodonyl coenzyme A → CoA + Timnodonyl carnitine  (cytoplasm)
   Genes: (CPT1B) or (CPT1B) or (CPT1B) or (CPT1C) or (CPT1A) or (CPT1B)

7. transport into the mitochondria (carnitine)
   Timnodonyl carnitine [cytoplasm] → Timnodonyl carnitine [mitochondrion]
   Genes: SLC25A20

8. carnitine transferase
   CoA + Timnodonyl carnitine → L-Carnitine + timnodonyl coenzyme A  (mitochondrion)
   Genes: CPT2

9. carnitine O-palmitoyltransferase
   adrenyl coenzyme A + L-Carnitine → Adrenyl carnitine + CoA  (cytoplasm)
   Genes: (CPT1B) or (CPT1B) or (CPT1B) or (CPT1C) or (CPT1A) or (CPT1B)

10. transport into the mitochondria (carnitine)
   Adrenyl carnitine [cytoplasm] → Adrenyl carnitine [mitochondrion]
   Genes: (SLC25A20) or (SLC25A20)

11. carnitine transferase
   Adrenyl carnitine + CoA → adrenyl coenzyme A + L-Carnitine  (mitochondrion)
   Genes: CPT2

12. carnitine transferase
   arachidyl coenzyme A + L-Carnitine → arachidyl carnitine + CoA  (cytoplasm)
   Genes: (CPT1B) or (CPT1B) or (CPT1B) or (CPT1C) or (CPT1A) or (CPT1B)

13. transport into the mitochondria (carnitine)
   arachidyl carnitine [cytoplasm] → arachidyl carnitine [mitochondrion]
   Genes: SLC25A20

14. carnitine transferase
   arachidyl carnitine + CoA → arachidyl coenzyme A + L-Carnitine  (mitochondrion)
   Genes: CPT2

15. carnitine O-palmitoyltransferase
   L-Carnitine + vaccenyl coenzyme A → CoA + Vaccenyl carnitine  (cytoplasm)
   Genes: (CPT1B) or (CPT1B) or (CPT1B) or (CPT1C) or (CPT1A) or (CPT1B)

16. transport into the mitochondria (carnitine)
   Vaccenyl carnitine [cytoplasm] → Vaccenyl carnitine [mitochondrion]
   Genes: SLC25A20

17. carnitine transferase
   CoA + Vaccenyl carnitine → L-Carnitine + vaccenyl coenzyme A  (mitochondrion)
   Genes: CPT2

18. carnitine C22:6 transferase
   cervonyl coenzyme A + L-Carnitine → cervonyl carnitine + CoA  (cytoplasm)
   Genes: (CPT1C) or (CPT1B) or (CPT1A) or (CPT1B) or (CPT1B) or (CPT1B)

19. C226 transport into the mitochondria
   cervonyl carnitine [cytoplasm] → cervonyl carnitine [mitochondrion]

20. C226 transport into the mitochondria
   cervonyl carnitine + CoA → cervonyl coenzyme A + L-Carnitine  (mitochondrion)
   Genes: CPT2

21. carnitine O-palmitoyltransferase
   L-Carnitine + eicosatetranoyl coenzyme A → CoA + Eicosatetranoyl carnitine  (cytoplasm)
   Genes: (CPT1B) or (CPT1B) or (CPT1B) or (CPT1C) or (CPT1A) or (CPT1B)

22. transport into the mitochondria (carnitine)
   Eicosatetranoyl carnitine [cytoplasm] → Eicosatetranoyl carnitine [mitochondrion]
   Genes: SLC25A20

23. carnitine transferase
   CoA + Eicosatetranoyl carnitine → L-Carnitine + eicosatetranoyl coenzyme A  (mitochondrion)
   Genes: CPT2

24. carnitine O-palmitoyltransferase
   L-Carnitine + gamma-linolenoyl-CoA → CoA + gamma-linolenyl carnitine  (cytoplasm)
   Genes: (CPT1B) or (CPT1B) or (CPT1B) or (CPT1C) or (CPT1A) or (CPT1B)

25. transport into the mitochondria (carnitine)
   gamma-linolenyl carnitine [cytoplasm] → gamma-linolenyl carnitine [mitochondrion]
   Genes: SLC25A20

26. carnitine transferase
   CoA + gamma-linolenyl carnitine → L-Carnitine + gamma-linolenoyl-CoA  (mitochondrion)
   Genes: CPT2

27. carnitine O-palmitoyltransferase
   L-Carnitine + Hexadecenoyl-CoA (n-C16:1CoA) → CoA + Hexadecenoyl carnitine  (cytoplasm)
   Genes: (CPT1B) or (CPT1B) or (CPT1B) or (CPT1C) or (CPT1A) or (CPT1B)

28. C161 transport into the mitochondria
   Hexadecenoyl carnitine [cytoplasm] → Hexadecenoyl carnitine [mitochondrion]
   Genes: SLC25A20

29. C161 transport into the mitochondria
   CoA + Hexadecenoyl carnitine → L-Carnitine + Hexadecenoyl-CoA (n-C16:1CoA)  (mitochondrion)
   Genes: CPT2

30. carnitine octadecenoyl transferase
   L-Carnitine + Octadecenoyl-CoA (n-C18:1CoA) → CoA + octadecenoyl carnitine  (cytoplasm)
   Genes: (CPT1C) or (CPT1B) or (CPT1A) or (CPT1B) or (CPT1B) or (CPT1B)

31. C181 transport into the mitochondria
   octadecenoyl carnitine [cytoplasm] → octadecenoyl carnitine [mitochondrion]
   Genes: SLC25A20

32. carnitine octadecenoyl transferase
   CoA + octadecenoyl carnitine → L-Carnitine + Octadecenoyl-CoA (n-C18:1CoA)  (mitochondrion)
   Genes: CPT2

33. carnitine O-palmitoyltransferase
   L-Carnitine + dihomo-gamma-linolenyl coenzyme A → CoA + dihomo-gamma-linolenyl carnitine  (cytoplasm)
   Genes: (CPT1B) or (CPT1B) or (CPT1B) or (CPT1C) or (CPT1A) or (CPT1B)

34. transport into the mitochondria (carnitine)
   dihomo-gamma-linolenyl carnitine [cytoplasm] → dihomo-gamma-linolenyl carnitine [mitochondrion]
   Genes: SLC25A20

35. carnitine transferase
   CoA + dihomo-gamma-linolenyl carnitine → L-Carnitine + dihomo-gamma-linolenyl coenzyme A  (mitochondrion)
   Genes: CPT2

36. carnitine O-palmitoyltransferase
   L-Carnitine + linoleic coenzyme A → CoA + Linoleyl carnitine  (cytoplasm)
   Genes: (CPT1B) or (CPT1B) or (CPT1B) or (CPT1C) or (CPT1A) or (CPT1B)

37. transport into the mitochondria (carnitine)
   Linoleyl carnitine [cytoplasm] → Linoleyl carnitine [mitochondrion]
   Genes: SLC25A20

38. carnitine transferase
   CoA + Linoleyl carnitine → L-Carnitine + linoleic coenzyme A  (mitochondrion)
   Genes: CPT2

39. carnitine O-stearoyl transferase
   L-Carnitine + Stearoyl-CoA (n-C18:0CoA) → CoA + stearoylcarnitine  (cytoplasm)
   Genes: (CPT1B) or (CPT1B) or (CPT1C) or (CPT1B) or (CPT1A) or (CPT1B)

40. C180 transport into the mitochondria
   stearoylcarnitine [cytoplasm] → stearoylcarnitine [mitochondrion]
   Genes: SLC25A20

41. carnitine O-stearoyl transferase
   CoA + stearoylcarnitine → L-Carnitine + Stearoyl-CoA (n-C18:0CoA)  (mitochondrion)
   Genes: CPT2

42. carnitine O-palmitoyltransferase, EC 2.3.1.21
   L-Carnitine + Palmitoyl-CoA (n-C16:0CoA) → CoA + L-Palmitoylcarnitine  (cytoplasm)
   Genes: (CPT1C) or (CPT1B) or (CPT1B) or (CPT1B) or (CPT1A) or (CPT1B)

43. C160 transport into the mitochondria
   L-Palmitoylcarnitine [cytoplasm] → L-Palmitoylcarnitine [mitochondrion]
   Genes: SLC25A20

44. C160 transport into the mitochondria, EC 2.3.1.21
   CoA + L-Palmitoylcarnitine → L-Carnitine + Palmitoyl-CoA (n-C16:0CoA)  (mitochondrion)
   Genes: CPT2

45. carnitine O-palmitoyltransferase
   L-Carnitine + docosa-4,7,10,13,16-pentaenoyl coenzyme A → CoA + docosa-4,7,10,13,16-pentaenoyl carnitine  (cytoplasm)
   Genes: (CPT1B) or (CPT1B) or (CPT1B) or (CPT1C) or (CPT1A) or (CPT1B)

46. transport into the mitochondria (carnitine)
   docosa-4,7,10,13,16-pentaenoyl carnitine [cytoplasm] → docosa-4,7,10,13,16-pentaenoyl carnitine [mitochondrion]
   Genes: SLC25A20

47. carnitine transferase
   CoA + docosa-4,7,10,13,16-pentaenoyl carnitine → L-Carnitine + docosa-4,7,10,13,16-pentaenoyl coenzyme A  (mitochondrion)
   Genes: CPT2

48. carnitine C20:4 transferase
   C20:4-CoA + L-Carnitine → C20:4 carnitine + CoA  (cytoplasm)
   Genes: (CPT1C) or (CPT1B) or (CPT1A) or (CPT1B) or (CPT1B) or (CPT1B)

49. arachidonic acid transport into the mitochondria
   C20:4 carnitine [cytoplasm] → C20:4 carnitine [mitochondrion]

50. arachidonic acid transport into the mitochondria
   C20:4 carnitine + CoA → C20:4-CoA + L-Carnitine  (mitochondrion)
   Genes: CPT2

51. carnitine fatty-acyl transferase
   R total Coenzyme A + L-Carnitine → R total carnitine + CoA  (cytoplasm)
   Genes: (CPT1B) or (CPT1B) or (CPT1B) or (CPT1A) or (CPT1C) or (CPT1B)

52. R group transport into the mitochondria
   R total carnitine [cytoplasm] → R total carnitine [mitochondrion]
   Genes: SLC25A20

53. R group transport into the mitochondria
   R total carnitine + CoA → R total Coenzyme A + L-Carnitine  (mitochondrion)
   Genes: CPT2

54. carnitine fatty-acyl transferase
   L-Carnitine + pentadecanoyl Coenzyme A → CoA + pendtadenoyl carnitine  (cytoplasm)
   Genes: (CPT1B) or (CPT1B) or (CPT1B) or (CPT1A) or (CPT1C) or (CPT1B)

55. pentadecanoate transport into the mitochondria
   pendtadenoyl carnitine [cytoplasm] → pendtadenoyl carnitine [mitochondrion]
   Genes: SLC25A20

56. pentadecanoate transport into the mitochondria
   CoA + pendtadenoyl carnitine → L-Carnitine + pentadecanoyl Coenzyme A  (mitochondrion)
   Genes: CPT2

57. transport into the mitochondria from cytosol (carnitine)
   propionyl-carnitine [cytoplasm] → propionyl-carnitine [mitochondrion]

58. carnitine O-palmitoyltransferase
   L-Carnitine + trans-Hexadec-2-enoyl-CoA → CoA + trans-Hexadec-2-enoyl carnitine  (cytoplasm)
   Genes: (CPT1C) or (CPT1B) or (CPT1B) or (CPT1B) or (CPT1A) or (CPT1B)

59. C161 transport into the mitochondria
   trans-Hexadec-2-enoyl carnitine [cytoplasm] → trans-Hexadec-2-enoyl carnitine [mitochondrion]
   Genes: SLC25A20

60. C161 transport into the mitochondria
   CoA + trans-Hexadec-2-enoyl carnitine → L-Carnitine + trans-Hexadec-2-enoyl-CoA  (mitochondrion)
   Genes: CPT2

61. carnitine O-palmitoyltransferase
   L-Carnitine + stearidonyl coenzyme A → CoA + stearidonyl carnitine  (cytoplasm)
   Genes: (CPT1B) or (CPT1B) or (CPT1B) or (CPT1C) or (CPT1A) or (CPT1B)

62. transport into the mitochondria (carnitine)
   stearidonyl carnitine [cytoplasm] → stearidonyl carnitine [mitochondrion]
   Genes: SLC25A20

63. carnitine transferase
   CoA + stearidonyl carnitine → L-Carnitine + stearidonyl coenzyme A  (mitochondrion)
   Genes: CPT2

64. carnitine O-palmitoyltransferase
   L-Carnitine + Tetradecanoyl-CoA (n-C14:0CoA) → CoA + tetradecanoyl carnitine  (cytoplasm)
   Genes: (CPT1B) or (CPT1B) or (CPT1A) or (CPT1B) or (CPT1C) or (CPT1B)

65. transport into the mitochondria (carnitine)
   tetradecanoyl carnitine [cytoplasm] → tetradecanoyl carnitine [mitochondrion]
   Genes: SLC25A20

66. carnitine transferase
   CoA + tetradecanoyl carnitine → L-Carnitine + Tetradecanoyl-CoA (n-C14:0CoA)  (mitochondrion)
   Genes: CPT2

67. carnitine fatty-acyl transferase
   L-Carnitine + heptadecanoyl coa → CoA + heptadecanoyl carnitine  (cytoplasm)
   Genes: (CPT1B) or (CPT1B) or (CPT1A) or (CPT1C) or (CPT1B)

68. heptadecanoate transport into the mitochondria
   heptadecanoyl carnitine [cytoplasm] → heptadecanoyl carnitine [mitochondrion]
   Genes: SLC25A20

69. heptadecanoate transport into the mitochondria
   CoA + heptadecanoyl carnitine → L-Carnitine + heptadecanoyl coa  (mitochondrion)
   Genes: CPT2

70. carnitine O-palmitoyltransferase
   L-Carnitine + trans-Octadec-2-enoyl-CoA → CoA + Elaidic carnitine  (cytoplasm)
   Genes: (CPT1B) or (CPT1B) or (CPT1B) or (CPT1C) or (CPT1A) or (CPT1B)

71. transport into the mitochondria (carnitine)
   Elaidic carnitine [cytoplasm] → Elaidic carnitine [mitochondrion]
   Genes: SLC25A20

72. carnitine transferase
   CoA + Elaidic carnitine → L-Carnitine + trans-Octadec-2-enoyl-CoA  (mitochondrion)
   Genes: CPT2

73. carnitine O-palmitoyltransferase
   L-Carnitine + alpha-Linolenoyl-CoA → CoA + alpha-linolenyl carnitine  (cytoplasm)
   Genes: (CPT1B) or (CPT1B) or (CPT1B) or (CPT1C) or (CPT1A) or (CPT1B)

74. transport into the mitochondria (carnitine)
   alpha-linolenyl carnitine [cytoplasm] → alpha-linolenyl carnitine [mitochondrion]
   Genes: SLC25A20

75. carnitine transferase
   CoA + alpha-linolenyl carnitine → L-Carnitine + alpha-Linolenoyl-CoA  (mitochondrion)
   Genes: CPT2

Genes: SLC25A20, CRAT, CPT1B, CPT1C, CPT1A, CPT2